Terpenoid backbone biosynthesis - Campylobacter jejuni subsp. jejuni 00-2544
KEGG pathway cjen00900
Organism: Campylobacter jejuni subsp. jejuni 00-2544 (Prokaryotes > Bacteria > Campylobacterota > Campylobacter)
The steps and any description are KEGG's general ones. This genome's genes are matched to them by orthology.
Class: Metabolism > Metabolism of terpenoids and polyketides

C5 isoprenoid biosynthesis, non-mevalonate pathway (module M00096, partly present):
1) D-Glyceraldehyde 3-phosphate + Pyruvate <=> 1-Deoxy-D-xylulose 5-phosphate. Pyruvate + D-Glyceraldehyde 3-phosphate <=> 1-Deoxy-D-xylulose 5-phosphate + CO2 (R05636, EC 2.2.1.7). Catalysed by 1-deoxy-D-xylulose-5-phosphate synthase: N755_01935.
2) 1-Deoxy-D-xylulose 5-phosphate => 2-C-Methyl-D-erythritol 4-phosphate. 2-C-Methyl-D-erythritol 4-phosphate + NADP+ <=> 1-Deoxy-D-xylulose 5-phosphate + NADPH + H+ (R05688, EC 1.1.1.267). Catalysed by 1-deoxy-D-xylulose-5-phosphate reductoisomerase: N755_01379.
3) 2-C-Methyl-D-erythritol 4-phosphate => 4-(Cytidine 5'-diphospho)-2-C-methyl-D-erythritol. 2-C-Methyl-D-erythritol 4-phosphate + CTP <=> 4-(Cytidine 5'-diphospho)-2-C-methyl-D-erythritol + Diphosphate (R05633, EC 2.7.7.60). Catalysed by 2-C-methyl-D-erythritol 4-phosphate cytidylyltransferase / 2-C-methyl-D-erythritol 2,4-cyclodiphosphate synthase: N755_01630.
4) 4-(Cytidine 5'-diphospho)-2-C-methyl-D-erythritol => 2-Phospho-4-(cytidine 5'-diphospho)-2-C-methyl-D-erythritol. 4-(Cytidine 5'-diphospho)-2-C-methyl-D-erythritol + ATP <=> 2-Phospho-4-(cytidine 5'-diphospho)-2-C-methyl-D-erythritol + ADP (R05634, EC 2.7.1.148). Catalysed by 4-diphosphocytidyl-2-C-methyl-D-erythritol kinase: N755_01108.
5) 2-Phospho-4-(cytidine 5'-diphospho)-2-C-methyl-D-erythritol => 2-C-Methyl-D-erythritol 2,4-cyclodiphosphate. 2-Phospho-4-(cytidine 5'-diphospho)-2-C-methyl-D-erythritol <=> 2-C-Methyl-D-erythritol 2,4-cyclodiphosphate + CMP (R05637, EC 4.6.1.12). Catalysed by 2-C-methyl-D-erythritol 4-phosphate cytidylyltransferase / 2-C-methyl-D-erythritol 2,4-cyclodiphosphate synthase: N755_01630.
6) 2-C-Methyl-D-erythritol 2,4-cyclodiphosphate => 1-Hydroxy-2-methyl-2-butenyl 4-diphosphate. 2-C-Methyl-D-erythritol 2,4-cyclodiphosphate + 2 Reduced ferredoxin <=> 1-Hydroxy-2-methyl-2-butenyl 4-diphosphate + H2O + 2 Oxidized ferredoxin (R08689, EC 1.17.7.1). Catalysed by (E)-4-hydroxy-3-methylbut-2-enyl-diphosphate synthase: N755_00712. Alternatively: 1-Hydroxy-2-methyl-2-butenyl 4-diphosphate + H2O + Oxidized flavodoxin <=> 2-C-Methyl-D-erythritol 2,4-cyclodiphosphate + Reduced flavodoxin (R10859, EC 1.17.7.3). Catalysed by (E)-4-hydroxy-3-methylbut-2-enyl-diphosphate synthase: N755_00712.
7) 1-Hydroxy-2-methyl-2-butenyl 4-diphosphate => Isopentenyl diphosphate. 1-Hydroxy-2-methyl-2-butenyl 4-diphosphate + 2 Reduced ferredoxin + 2 H+ <=> Isopentenyl diphosphate + 2 Oxidized ferredoxin + H2O (R05884, EC 1.17.7.4). Catalysed by 4-hydroxy-3-methylbut-2-en-1-yl diphosphate reductase: N755_00903.
8) Isopentenyl diphosphate <=> Dimethylallyl diphosphate. Reaction R01123. No gene is listed for this step.

C10-C20 isoprenoid biosynthesis, bacteria (module M00364, partly present):
1) Dimethylallyl diphosphate + Isopentenyl diphosphate => Geranyl diphosphate. Dimethylallyl diphosphate + Isopentenyl diphosphate <=> Diphosphate + Geranyl diphosphate (R01658, EC 2.5.1.1). Catalysed by geranylgeranyl diphosphate synthase, type II: N755_01670.
2) Geranyl diphosphate + Isopentenyl diphosphate => trans,trans-Farnesyl diphosphate. Geranyl diphosphate + Isopentenyl diphosphate <=> Diphosphate + trans,trans-Farnesyl diphosphate (R02003, EC 2.5.1.10). Catalysed by geranylgeranyl diphosphate synthase, type II: N755_01670.
3) trans,trans-Farnesyl diphosphate + Isopentenyl diphosphate => Geranylgeranyl diphosphate. trans,trans-Farnesyl diphosphate + Isopentenyl diphosphate <=> Diphosphate + Geranylgeranyl diphosphate (R02061, EC 2.5.1.29). Catalysed by geranylgeranyl diphosphate synthase, type II: N755_01670.

Further reactions:
trans-Anhydromevalonate 5-phosphate => Isopentenyl phosphate. trans-Anhydromevalonate 5-phosphate <=> Isopentenyl phosphate + CO2 (R12895, EC 4.1.1.126). Catalysed by flavin prenyltransferase: N755_00788.
1-Hydroxy-2-methyl-2-butenyl 4-diphosphate => Dimethylallyl diphosphate. Dimethylallyl diphosphate + 2 Oxidized ferredoxin + H2O <=> 1-Hydroxy-2-methyl-2-butenyl 4-diphosphate + 2 Reduced ferredoxin + 2 H+ (R08210, EC 1.17.7.4). Catalysed by 4-hydroxy-3-methylbut-2-en-1-yl diphosphate reductase: N755_00903.
trans,trans-Farnesyl diphosphate => di-trans,poly-cis-Undecaprenyl diphosphate. trans,trans-Farnesyl diphosphate + 8 Isopentenyl diphosphate <=> di-trans,poly-cis-Undecaprenyl diphosphate + 8 Diphosphate (R06447, EC 2.5.1.31). Catalysed by undecaprenyl diphosphate synthase: N755_00842.
trans,trans-Farnesyl diphosphate => all-trans-Octaprenyl diphosphate. trans,trans-Farnesyl diphosphate + 5 Isopentenyl diphosphate <=> all-trans-Octaprenyl diphosphate + 5 Diphosphate (R09248, EC 2.5.1.90). Catalysed by octaprenyl-diphosphate synthase: N755_00574.
